EMBL GEMs Mycoplasma columbinum ATCC 29257: Reactions with no subsystem
Organism: Mycoplasma columbinum ATCC 29257
5 reactions and 1 gene.

1. Hydroxymethylglutaryl CoA synthase (ir) (HMGCOASi), EC 2.3.3.10
   Acetoacetyl-CoA + Acetyl-CoA + H2O → CoA + H+ + Hydroxymethylglutaryl CoA  (cytosol)

2. Hydroxymethylglutaryl CoA reductase (ir) (HMGCOARi), EC 1.1.1.34
   2 H+ + 2 NADPH + Hydroxymethylglutaryl CoA → CoA + 2 NADP+ + R Mevalonate  (cytosol)

3. Nicotinate phosphoribosyltransferase (NCTPPRT)
   Nicotinate D-ribonucleotide + Diphosphate ⇌ H+ + Nicotinate + 5-Phospho-alpha-D-ribose 1-diphosphate  (cytosol)

4. Phosphoglycerate mutase (PGM_1), EC 5.4.2.12
   3-Phospho-D-glycerate ⇌ D-Glycerate 2-phosphate  (cytosol)
   Genes: WP_029891792.1

5. Biomass reaction (Growth)
   0.000215957 10-Formyltetrahydrofolate + 0.497466 L-Alanine + 0.000215957 S-Adenosyl-L-methionine + 0.286451 L-Arginine + 0.233442 L-Asparagine + 0.233442 L-Aspartate + 52.4155 ATP + 0.00504062 Calcium + 0.00504062 Chloride + 0.000557809 CoA + 9.68419e-05 Co2+ + 0.129292 CTP + 0.000686609 Cu2+ + 0.0886878 L-Cysteine + 0.0253397 DATP + 0.0261638 DCTP + 0.0261638 DGTP + 0.0253397 DTTP + 0.000215957 FAD + 0.00650293 Fe2+ + 0.00756142 Fe3+ + 0.254849 L-Glutamine + 0.254849 L-Glutamate + 0.59329 Glycine + 0.208303 GTP + 47.0666 H2O + 0.0917461 L-Histidine + 0.281354 L-Isoleucine + 0.189029 Potassium + 0.436303 L-Leucine + 0.332324 L-Lysine + 0.148832 L-Methionine + 0.00840103 Magnesium + 0.000215957 5,10-Methylenetetrahydrofolate + 0.000669178 Mn2+ + 9.68419e-05 Menaquinol 8 + 0.00177318 NAD+ + 0.000432883 NADP+ + 0.179414 L-Phenylalanine + 0.214074 L-Proline + 0.000215957 Pyridoxal 5'-phosphate + 0.000215957 Riboflavin + 0.208977 L-Serine + 0.004201 Sulfate + 0.000215957 5,6,7,8-Tetrahydrofolate + 0.000215957 Thiamine diphosphate + 0.245675 L-Threonine + 0.0550478 L-Tryptophan + 0.133541 L-Tyrosine + 0.0968419 Undecaprenyl-diphospho-N-acetylmuramoyl-(N-acetylglucosamine)-L-ala-D-glu-meso-2,6-diaminopimeloyl-D-ala-D-ala + 0.139553 UTP + 0.409798 L-Valine + 0.000330231 Zinc → 52.2462 ADP + 52.2462 H+ + 52.242 Phosphate + 0.749462 Diphosphate  (cytosol)